Alanine, aspartate and glutamate metabolism in Bifidobacterium longum
Subsystem of Bifidobacterium_longum_MODEL (pavan-kumar-s/community_modelling), a genome-scale metabolic model of Bifidobacterium longum. It holds 12 reactions and 21 genes.
The model file names no subsystems; reactions are grouped by the subsystem or pathway that their identifiers have in BiGG, VMH, KEGG or MetaCyc, so a group may be only a fragment of its pathway.

- H2O + O2 + L-Aspartate => NH3 + H2O2 + Oxaloacetate in the cytosol. L-Aspartic acid:oxygen oxidoreductase (deaminating) (EC 1.4.3.2, 1.4.3.16), encoded by Bifidobacterium_longum.CDS.1110.
- 2-Oxoglutarate + L-Aspartate <=> L-Glutamate + Oxaloacetate in the cytosol. L-Aspartate:2-oxoglutarate aminotransferase (EC 2.6.1.1), encoded by Bifidobacterium_longum.CDS.543 or (Bifidobacterium_longum.CDS.1649 and Bifidobacterium_longum.CDS.2122 and Bifidobacterium_longum.CDS.125 and Bifidobacterium_longum.CDS.2130 and Bifidobacterium_longum.CDS.543).
- 2-Oxoglutarate + L-Alanine <=> Pyruvate + L-Glutamate in the cytosol. L-Alanine:2-oxoglutarate aminotransferase (EC 2.6.1.2), encoded by Bifidobacterium_longum.CDS.870 and Bifidobacterium_longum.CDS.1287.
- L-Glutamine + D-fructose-6-phosphate <=> L-Glutamate + D-Glucosamine phosphate in the cytosol. L-glutamine:D-fructose-6-phosphate isomerase (deaminating) (EC 2.6.1.16), encoded by Bifidobacterium_longum.CDS.90.
- ATP + NH3 + L-Glutamate => ADP + Phosphate + L-Glutamine + H+ in the cytosol. L-Glutamate:ammonia ligase (ADP-forming) (EC 6.3.1.2), encoded by Bifidobacterium_longum.CDS.216 and Bifidobacterium_longum.CDS.1184.
- H2O + L-Glutamine => NH3 + L-Glutamate in the cytosol. L-Glutamine amidohydrolase (EC 6.3.5.4, 6.3.5.5, 3.5.1.38, 3.5.1.2), encoded by Bifidobacterium_longum.CDS.1263 or Bifidobacterium_longum.CDS.351 or Bifidobacterium_longum.CDS.1264.
- H2O + NADP + L-Glutamate <=> NADPH + NH3 + 2-Oxoglutarate + H+ in the cytosol. L-Glutamate:NADP+ oxidoreductase (deaminating) (EC 1.4.1.3, 1.4.1.4), encoded by Bifidobacterium_longum.CDS.495 or Bifidobacterium_longum.CDS.496 or Bifidobacterium_longum.CDS.2132.
- NADP + 2 L-Glutamate <=> NADPH + 2-Oxoglutarate + L-Glutamine + H+ in the cytosol. L-Glutamate:NADP+ oxidoreductase (transaminating) (EC 1.4.1.13), encoded by Bifidobacterium_longum.CDS.495 and Bifidobacterium_longum.CDS.496.
- H2O + 2 ATP + CO2 + NH3 => 2 ADP + Phosphate + 3 H+ + Carbamoylphosphate in the cytosol. Carbon-dioxide:ammonia ligase (ADP-forming,carbamate-phosphorylating) (EC 6.3.4.16), encoded by Bifidobacterium_longum.CDS.455.
- ATP + L-Aspartate + Citrulline => PPi + AMP + 2 H+ + L-Argininosuccinate in the cytosol. L-Citrulline:L-aspartate ligase (AMP-forming) (EC 6.3.4.5), encoded by Bifidobacterium_longum.CDS.234.
- L-Argininosuccinate <=> L-Arginine + Fumarate in the cytosol. 2-(Nomega-L-arginino)succinate arginine-lyase (fumarate-forming) (EC 4.3.2.1), encoded by Bifidobacterium_longum.CDS.235.
- L-Aspartate <=> NH3 + Fumarate in the cytosol. L-Aspartate ammonia-lyase (EC 3.5.1.38, 4.3.1.1), encoded by Bifidobacterium_longum.CDS.1849.

Genes: Bifidobacterium_longum.CDS.1110, Bifidobacterium_longum.CDS.870, Bifidobacterium_longum.CDS.1287, Bifidobacterium_longum.CDS.235, Bifidobacterium_longum.CDS.90, Bifidobacterium_longum.CDS.216, Bifidobacterium_longum.CDS.1184, Bifidobacterium_longum.CDS.455, Bifidobacterium_longum.CDS.1263, Bifidobacterium_longum.CDS.351, Bifidobacterium_longum.CDS.1264, Bifidobacterium_longum.CDS.495, Bifidobacterium_longum.CDS.496, Bifidobacterium_longum.CDS.2132, Bifidobacterium_longum.CDS.543, Bifidobacterium_longum.CDS.1649, Bifidobacterium_longum.CDS.2122, Bifidobacterium_longum.CDS.125, Bifidobacterium_longum.CDS.2130, Bifidobacterium_longum.CDS.234, Bifidobacterium_longum.CDS.1849